One subsystem of SRR9220676.asm1 (Gibbons-Lab/2021_microbiome_course_data), a genome-scale metabolic model of an organism or community that the file does not name: 3 reactions and 3 genes.
The model file names no subsystems; reactions are grouped by the subsystem or pathway that their identifiers have in BiGG, VMH, KEGG or MetaCyc, so a group may be only a fragment of its pathway.

1. E N-acetyl-L,L-diaminopimelate aminotransferase, EC 2.6.1.-
   L-Glutamate + N-Acetyl-L-2-amino-6-oxopimelate <-> 2-Oxoglutarate + N6-Acetyl-LL-2,6-diaminoheptanedioate  (cytosol)
   Genes: k141_87_120

2. N-acetyl-L,L-diaminopimelate deacetylase, EC 3.5.1.47
   H2O + N6-Acetyl-LL-2,6-diaminoheptanedioate <-> LL-2,6-Diaminoheptanedioate + Acetate  (cytosol)
   Genes: k141_87_51

3. Dihydrodipicolinate reductase (NADH) reversible, EC 1.3.1.26
   2,3-Dihydrodipicolinate + H+ + NADH -> NAD+ + 2,3,4,5-Tetrahydrodipicolinate  (cytosol)
   Genes: k141_111_104

Genes: k141_87_120, k141_87_51, k141_111_104

Subsystem: Lysine biosynthesis